Pathway: alpha-Linolenic acid metabolism - Alteromonas stellipolaris LMG 21856
KEGG pathway asp00592
Organism: Alteromonas stellipolaris LMG 21856 (Prokaryotes > Bacteria > other Gammaproteobacteria > Alteromonas)
Derived from the reference map by orthology, which does not show that the pathway is active here.
Class: Metabolism > Lipid metabolism

Reactions
- 3-Oxo-OPC8-CoA => OPC6-CoA. OPC6-CoA + Acetyl-CoA <=> CoA + 3-Oxo-OPC8-CoA (R07891, EC 2.3.1.16). Catalysed by acetyl-CoA acyltransferase: AOR13_1282, AOR13_2275, AOR13_2978.
- 3-Oxo-OPC6-CoA => OPC4-CoA. OPC4-CoA + Acetyl-CoA <=> CoA + 3-Oxo-OPC6-CoA (R07895, EC 2.3.1.16). Catalysed by acetyl-CoA acyltransferase: AOR13_1282, AOR13_2275, AOR13_2978.
- 3-Oxo-OPC4-CoA => (+)-7-Isojasmonic acid CoA. (+)-7-Isojasmonic acid CoA + Acetyl-CoA <=> CoA + 3-Oxo-OPC4-CoA (R07899, EC 2.3.1.16). Catalysed by acetyl-CoA acyltransferase: AOR13_1282, AOR13_2275, AOR13_2978.
- Phosphatidylcholine => (9Z,12Z,15Z)-Octadecatrienoic acid. Phosphatidylcholine + H2O <=> 1-Acyl-sn-glycero-3-phosphocholine + (9Z,12Z,15Z)-Octadecatrienoic acid (R07859, EC 3.1.1.4). Catalysed by phospholipase A1/A2: AOR13_798; TAG lipase / steryl ester hydrolase / phospholipase A2 / LPA acyltransferase: AOR13_986.
- Phosphatidylcholine => (9Z,12Z,15Z)-Octadecatrienoic acid. Phosphatidylcholine + H2O <=> 2-Acyl-sn-glycero-3-phosphocholine + (9Z,12Z,15Z)-Octadecatrienoic acid (R07860, EC 3.1.1.32). Catalysed by phospholipase A1/A2: AOR13_798.
